Phosphatidylcholine Biosynthesis PC(24:1(15Z)/18:1(9Z)) (SMP0131343, PW133011)

Organism: Mus musculus
Category: Metabolite Pathway / Metabolic
Propagated by homology from PW015905

Reactions among these elements:
1. Ethanolamine + Adenosine triphosphate => O-Phosphoethanolamine + Adenosine diphosphate + Hydrogen Ion; catalysed by Choline/ethanolamine kinase (Chka)
2. Cytidine triphosphate + O-Phosphoethanolamine => Pyrophosphate + CDP-ethanolamine; catalysed by Ethanolamine-phosphate cytidylyltransferase (Pcyt2)
3. CDP-ethanolamine + DG(24:1(15Z)/18:1(9Z)/0:0) => Cytidine monophosphate + PE(24:1(15Z)/18:1(9Z)); catalysed by Choline/ethanolaminephosphotransferase
4. S-Adenosylmethionine + PE(24:1(15Z)/18:1(9Z)) => S-Adenosylhomocysteine + PE-NMe(24:1(15Z)/18:1(9Z)); catalysed by Phosphatidylethanolamine N-methyltransferase
5. PE-NMe(24:1(15Z)/18:1(9Z)) + S-Adenosylmethionine => PE-NMe2(24:1(15Z)/18:1(9Z)) + S-Adenosylhomocysteine; catalysed by Phosphatidylethanolamine N-methyltransferase
6. S-Adenosylmethionine + PE-NMe2(24:1(15Z)/18:1(9Z)) => S-Adenosylhomocysteine + PC(24:1(15Z)/18:1(9Z)); catalysed by Phosphatidylethanolamine N-methyltransferase
7. Choline + Adenosine triphosphate => Phosphorylcholine + Adenosine diphosphate; catalysed by Choline/ethanolamine kinase (Chka)
8. Phosphorylcholine + Cytidine triphosphate + Hydrogen Ion => CDP-Choline + Pyrophosphate; catalysed by Choline-phosphate cytidylyltransferase (Pcyt1a)
9. CDP-Choline + DG(24:1(15Z)/18:1(9Z)/0:0) => Cytidine monophosphate + Hydrogen Ion + PC(24:1(15Z)/18:1(9Z)); catalysed by Choline/ethanolaminephosphotransferase
10. PS(24:1(15Z)/18:1(9Z)) => PE(24:1(15Z)/18:1(9Z)) + Carbon dioxide; catalysed by Phosphatidylserine decarboxylase

Proteins:
Ethanolamine-phosphate cytidylyltransferase (Pcyt2, Q922E4); Phosphatidylethanolamine N-methyltransferase (Pemt, Q61907); Phosphatidylethanolamine N-methyltransferase (Pemt, Q8R0I1); Choline-phosphate cytidylyltransferase; Choline/ethanolamine kinase; Choline/EthanolaminePhosphoTransferase

Genes in the diagram:
Chka, Cept1

Metabolites:
Adenosine diphosphate; Adenosine triphosphate; Carbon dioxide; CDP-Choline; CDP-ethanolamine; Choline; Cytidine monophosphate; Cytidine triphosphate; DG(24:1(15Z)/18:1(9Z)/0:0); Ethanolamine; Hydrogen Ion; O-Phosphoethanolamine; PC(24:1(15Z)/18:1(9Z)); PE(24:1(15Z)/18:1(9Z)); PE-NMe(24:1(15Z)/18:1(9Z)); PE-NMe2(24:1(15Z)/18:1(9Z)); Phosphorylcholine; PS(24:1(15Z)/18:1(9Z)); Pyrophosphate; S-Adenosylhomocysteine; S-Adenosylmethionine

Description:
Phosphatidylcholines (PC) are a class of phospholipids that incorporate a phosphocholine headgroup into a diacylglycerol backbone. They are the most abundant phospholipid in eukaryotic cell membranes and has both structural and signalling roles. In eukaryotes, there exist two phosphatidylcholine biosynthesis pathways: the Kennedy pathway and the methylation pathway. The Kennedy pathway begins with the direct phosphorylation of free choline into phosphocholine followed by conversion into CDP-choline and subsequently phosphatidylcholine. It is the major synthesis route in animals. The methylation pathway involves the 3 successive methylations of phosphatidylethanolamine to form phosphatidylcholine. The first reaction of the Kennedy pathway involves the cytosol-localized enzyme choline/ethanolamine kinase catalyzing the conversion of choline into phosphocholine. Second, choline-phosphate cytidylyltransferase, localized to the endoplasmic reticulum membrane, catalyzes the conversion of phosphocholine to CDP-choline. Last, choline/ethanolaminephosphotransferase catalyzes phosphatidylcholine biosynthesis from CDP-choline. It requires either magnesium or manganese ions as cofactors. A parallel Kennedy pathway forms phosphatidylethanolamine from ethanolamine - the only difference being a different enzyme, ethanolamine-phosphate cytidylyltransferase, catalyzing the second step. Phosphatidylethanolamine is also synthesized from phosphatidylserine in the mitochondrial membrane by phosphatidylserine decarboxylase. Phosphatidylethanolamine funnels into the methylation pathway in which phosphatidylethanolamine N-methyltransferase (PEMT) then catalyzes three sequential N-methylation steps to convert phosphatidylethanolamine to phosphatidylcholine. PEMT uses S-adenosyl-L-methionine as a methyl donor.

References:
PMID 8307580, PMID 7918629, PMID 9148929, PMID 15489334, PMID 21183079, PMID 9714798, PMID 10706593, PMID 19468303